SRR9220310.asm1 (Gibbons-Lab/2021_microbiome_course_data): Polyprenyl Metabolism
Organism: an organism or community that the file does not name
8 reactions and 2 genes.
The model file names no subsystems; reactions are grouped by the subsystem or pathway that their identifiers have in BiGG, VMH, KEGG or MetaCyc, so a group may be only a fragment of its pathway.

reaction | equation | compartment | EC | gene rule | PMID
HMEDS | 2-C-methyl-D-erythritol 2,4-cyclodiphosphate + 2 Reduced ferredoxin → 2 Oxidized ferredoxin + H2O + Hmbpp c | cytosol | - | k141_93_71 | -
HMEDR | 2 H+ + Hmbpp c + NADH → H2O + Isopentenyl diphosphate + NAD+ | cytosol | - | - | -
DCPDPS | Farnesyl diphosphate + 7 Isopentenyl diphosphate → (E,E,E,E,E,E,E,Z,Z) Decaprenyl diphosphate + 7 Diphosphate | cytosol | - | - | -
UDPDPS2 | (E,E,E,E,E,E,E,Z,Z) Decaprenyl diphosphate + Isopentenyl diphosphate + H+ → Diphosphate + Undecaprenyl diphosphate | cytosol | - | k141_93_75 | -
DPPS: Decaprenyl synthase | Farnesyl diphosphate + 7 Isopentenyl diphosphate → All trans Decaprenyl diphosphate + 7 Diphosphate | cytosol | 2.5.1.91 | k141_93_75 | -
UDPDPS: Undecaprenyl-diphosphate synthase | All trans Decaprenyl diphosphate + Isopentenyl diphosphate + H+ → Diphosphate + Undecaprenyl diphosphate | cytosol | - | k141_93_75 | -
IPDPUDCT | Geranylgeranyl diphosphate + 7 Isopentenyl diphosphate + H+ → 7 Diphosphate + Undecaprenyl diphosphate | cytosol | - | k141_93_75 | -
MECDPDH: 2C-methyl-D-erythritol 2,4 cyclodiphosphate dehydratase | 2-C-methyl-D-erythritol 2,4-cyclodiphosphate + H+ → 1-hydroxy-2-methyl-2-(E)-butenyl 4-diphosphate + H2O | cytosol | - | k141_93_71 | -

Genes: k141_93_75, k141_93_71